SGB_021 (petemeng/metagenomics-best-practices): itaconate degradation
Organism: an organism or community that the file does not name
4 reactions and 2 genes.

1. Succinate:CoA ligase (GDP-forming), EC 6.2.1.4
   CoA + GTP + Succinate => Phosphate + GDP + Succinyl-CoA  (cytosol)
   Genes: SGB_021__k141_54714_26 and SGB_021__k141_54714_27

2. Succinate:CoA ligase (IDP-forming), EC 6.2.1.4
   CoA + Succinate + ITP => Phosphate + Succinyl-CoA + IDP  (cytosol)
   Genes: SGB_021__k141_54714_26 and SGB_021__k141_54714_27

3. Itaconate:CoA ligase (IDP-forming), EC 6.2.1.4
   H+ + CoA + ITP + Itaconate <=> Phosphate + IDP + Itaconyl-CoA  (cytosol)
   Genes: SGB_021__k141_54714_26 and SGB_021__k141_54714_27

4. Itaconate:CoA ligase (GDP-forming), EC 6.2.1.4
   H+ + CoA + GTP + Itaconate <=> Phosphate + GDP + Itaconyl-CoA  (cytosol)
   Genes: SGB_021__k141_54714_26 and SGB_021__k141_54714_27

Genes: SGB_021__k141_54714_26, SGB_021__k141_54714_27